Glutathione metabolism in Cryptobacterium curtum (strain ATCC 700683 / DSM 15641 / 12-3)
Subsystem of Path2Models BMID000000140575, a genome-scale metabolic model of Cryptobacterium curtum (strain ATCC 700683 / DSM 15641 / 12-3). It holds 7 reactions and 6 genes.
The model assigns no subsystems; reactions are grouped by the KEGG pathway of their KEGG reaction, so a group may be only a fragment of its pathway. Arrows are two-way because the pipeline did not curate directions.

1. Isocitrate:NADP+ oxidoreductase (decarboxylating) (MNXR31729_i), EC 1.1.1.42
   CO(2) + 2-oxoglutarate + NADPH ⇌ NADP(+) + isocitrate(3-)  (intracellular)
   Genes: Ccur_02380

2. glutathione:NADP+ oxidoreductase (MNXR2826_i), EC 1.6.4.2, 1.8.1.7
   H(+) + glutathione disulfide(2-) + NADPH ⇌ NADP(+) + 2 glutathione  (intracellular)

3. glutathione:hydrogen-peroxide oxidoreductase (MNXR2828_i), EC 1.11.1.9
   hydrogen peroxide + 2 glutathione ⇌ glutathione disulfide(2-) + 2 H2O  (intracellular)
   Genes: Ccur_08510 or MetaCyc_GH4Z_853_MONOMER

4. glutathione:lipid-hydroperoxide oxidoreductase (MNXR59453_i), EC 1.11.1.12
   lipid + glutathione disulfide(2-) + 2 H2O ⇌ alkyl hydroperoxide + 2 glutathione  (intracellular)
   Genes: MetaCyc_GH4Z_853_MONOMER

5. gamma-L-glutamyl-L-cysteine:glycine ligase (ADP-forming) (MNXR2832_i), EC 6.3.2.3
   H(+) + glutathione + ADP + phosphate ⇌ glycine + ATP + L-gamma-glutamyl-L-cysteinate(1-)  (intracellular)

6. L-glutamate:L-cysteine gamma-ligase (ADP-forming) (MNXR32879_i), EC 6.3.2.2
   H(+) + L-gamma-glutamyl-L-cysteinate(1-) + ADP + phosphate ⇌ ATP + L-cysteine zwitterion + L-glutamate  (intracellular)
   Genes: Ccur_13600 or MetaCyc_GH4Z_1361_MONOMER

7. S-adenosylmethioninamine:putrescine 3-aminopropyltransferase (MNXR4892_i), EC 2.5.1.16
   H(+) + spermidine(3+) + 5'-S-methyl-5'-thioadenosine ⇌ putrescine + S-adenosylmethioninaminium  (intracellular)
   Genes: MetaCyc_GH4Z_418_MONOMER